One subsystem of AGORA2 Staphylococcus aureus subsp aureus DR10, a genome-scale metabolic model of Staphylococcus aureus subsp aureus DR10, version 2.01: 7 reactions and 8 genes.

reaction | equation | compartment | EC | gene rule | PMID
1-pyrroline-5-carboxylate dehydrogenase | 1-Pyrroline-5-carboxylate + 2 Water + Nicotinamide adenine dinucleotide -> L-glutamate + proton + Nicotinamide adenine dinucleotide - reduced | cytosol | 1.5.1.12 | ST398NM02_RS09175 | -
Glutamine Synthetase | ATP + L-glutamate + Ammonium -> ADP + L-glutamine + proton + hydrogenphosphate | cytosol | 6.3.1.2 | 1155079.3.2390_18.peg | -
L-Glutamate:NADP+ oxidoreductase (transaminating) | 2 L-glutamate + Nicotinamide adenine dinucleotide phosphate <-> 2-Oxoglutarate + L-glutamine + proton + Nicotinamide adenine dinucleotide phosphate - reduced | cytosol | 1.4.1.13 | ST398NM02_RS12525 and ST398NM02_RS12530 | -
D-alanine transaminase | 2-Oxoglutarate + D-alanine <-> D-Glutamate + Pyruvate | cytosol | 2.6.1.21 | ST398NM02_RS06275 | -
glutamate racemase | D-Glutamate <-> L-glutamate | cytosol | 5.1.1.3 | 1155079.3.508.peg | -
glutamate synthase (NADH2) | 2-Oxoglutarate + L-glutamine + proton + Nicotinamide adenine dinucleotide - reduced -> 2 L-glutamate + Nicotinamide adenine dinucleotide | cytosol | 1.4.1.13 | 1155079.3.1622_2.peg or 1155079.3.1623_1.peg | -
1-pyrroline-5-carboxylate dehydrogenase | L-Glutamate 5-semialdehyde + Water + Nicotinamide adenine dinucleotide -> L-glutamate + 2 proton + Nicotinamide adenine dinucleotide - reduced | cytosol | 1.5.1.12 | ST398NM02_RS09175 | -

Genes: ST398NM02_RS06275, 1155079.3.2390_18.peg, ST398NM02_RS12525, ST398NM02_RS12530, 1155079.3.508.peg, 1155079.3.1622_2.peg, 1155079.3.1623_1.peg, ST398NM02_RS09175

Subsystem: Glutamate metabolism